A KEGG organism pathway
Organism: Rhodococcus sp. WMMA185 (Prokaryotes > Bacteria > Actinomycetota > Rhodococcus) (part 1 of 8)
Derived from the reference map by orthology, which does not show that the pathway is active here.

## Reaction sequence 1
Step 1: Acetyl-CoA + Oxaloacetate <=> Citrate. Citrate + CoA <=> Acetyl-CoA + H2O + Oxaloacetate (R00351, EC 2.3.3.1). Catalysed by citrate synthase: BFN03_13805, BFN03_13825.
Step 2: Citrate <=> Isocitrate. Citrate <=> cis-Aconitate + H2O (R01325, EC 4.2.1.3). Catalysed by aconitate hydratase: BFN03_00145. Then: Isocitrate <=> cis-Aconitate + H2O (R01900, EC 4.2.1.3). Catalysed by aconitate hydratase: BFN03_00145. Alternatively: Citrate <=> Isocitrate (R01324, EC 4.2.1.3). Catalysed by aconitate hydratase: BFN03_00145.
Step 3: Isocitrate <=> 2-Oxoglutarate. Isocitrate + NADP+ <=> Oxalosuccinate + NADPH + H+ (R01899, EC 1.1.1.42). Catalysed by isocitrate dehydrogenase: BFN03_03995. Then: Oxalosuccinate <=> 2-Oxoglutarate + CO2 (R00268, EC 1.1.1.42). Catalysed by isocitrate dehydrogenase: BFN03_03995. Alternatively: Isocitrate + NADP+ <=> 2-Oxoglutarate + CO2 + NADPH + H+ (R00267, EC 1.1.1.42). Catalysed by isocitrate dehydrogenase: BFN03_03995.
Step 4: 2-Oxoglutarate + Enzyme N6-(lipoyl)lysine => [Dihydrolipoyllysine-residue succinyltransferase] S-succinyldihydrolipoyllysine. 2-Oxoglutarate + Thiamin diphosphate <=> 3-Carboxy-1-hydroxypropyl-ThPP + CO2 (R00621, EC 1.2.4.2). Catalysed by multifunctional 2-oxoglutarate metabolism enzyme: kgd (BFN03_02900). Then: 3-Carboxy-1-hydroxypropyl-ThPP + Enzyme N6-(lipoyl)lysine <=> [Dihydrolipoyllysine-residue succinyltransferase] S-succinyldihydrolipoyllysine + Thiamin diphosphate (R03316, EC 1.2.4.2). Catalysed by multifunctional 2-oxoglutarate metabolism enzyme: kgd. Alternatively: 2-Oxoglutarate + Enzyme N6-(lipoyl)lysine <=> [Dihydrolipoyllysine-residue succinyltransferase] S-succinyldihydrolipoyllysine + CO2 (R01700, EC 1.2.4.2). Catalysed by multifunctional 2-oxoglutarate metabolism enzyme: kgd.
Step 5: [Dihydrolipoyllysine-residue succinyltransferase] S-succinyldihydrolipoyllysine => Succinyl-CoA + Enzyme N6-(dihydrolipoyl)lysine. Succinyl-CoA + Enzyme N6-(dihydrolipoyl)lysine <=> CoA + [Dihydrolipoyllysine-residue succinyltransferase] S-succinyldihydrolipoyllysine (R02570, EC 2.3.1.61). Catalysed by multifunctional 2-oxoglutarate metabolism enzyme: kgd.
Step 6: Enzyme N6-(dihydrolipoyl)lysine <=> Enzyme N6-(lipoyl)lysine. Enzyme N6-(dihydrolipoyl)lysine + NAD+ <=> Enzyme N6-(lipoyl)lysine + NADH + H+ (R07618, EC 1.8.1.4). Catalysed by dihydrolipoyl dehydrogenase: BFN03_13025, BFN03_19060.
  Alternative to steps 4-5: 2-Oxoglutarate <=> Succinyl-CoA. 2 Reduced ferredoxin + Succinyl-CoA + CO2 + 2 H+ <=> 2 Oxidized ferredoxin + 2-Oxoglutarate + CoA (R01197, EC 1.2.7.11, 1.2.7.3). Catalysed by 2-oxoglutarate/2-oxoacid ferredoxin oxidoreductase subunit alpha: BFN03_00175; 2-oxoglutarate/2-oxoacid ferredoxin oxidoreductase subunit beta: BFN03_00180.
Step 7: Succinyl-CoA <=> Succinate. ATP + Succinate + CoA <=> ADP + Orthophosphate + Succinyl-CoA (R00405, EC 6.2.1.5). Catalysed by succinyl-CoA synthetase alpha subunit: BFN03_01490; succinyl-CoA synthetase beta subunit: BFN03_01485.
Step 8: Succinate <=> Fumarate. Quinone + Succinate <=> Hydroquinone + Fumarate (R02164, EC 1.3.5.1). Catalysed by succinate dehydrogenase flavoprotein subunit: BFN03_04100, BFN03_09320; succinate dehydrogenase iron-sulfur subunit: BFN03_04095, BFN03_09315; succinate dehydrogenase cytochrome b subunit: BFN03_04110; succinate dehydrogenase membrane anchor subunit: BFN03_04105.
Step 9: Fumarate <=> (S)-Malate. (S)-Malate <=> Fumarate + H2O (R01082, EC 4.2.1.2). Catalysed by fumarate hydratase, class I: BFN03_02420; fumarate hydratase, class II: aspA (BFN03_02235).
Step 10: (S)-Malate <=> Oxaloacetate. (S)-Malate + Quinone <=> Oxaloacetate + Hydroquinone (R00361, EC 1.1.5.4). Catalysed by malate dehydrogenase (quinone): BFN03_05895, BFN03_19425.

## Reaction sequence 2 (genes listed for only part of it)
Step 1: GTP <=> Formamidopyrimidine nucleoside triphosphate. GTP + H2O <=> Formamidopyrimidine nucleoside triphosphate (R00428, EC 3.5.4.16). Catalysed by GTP cyclohydrolase IA: BFN03_15675.
Step 2: Formamidopyrimidine nucleoside triphosphate <=> 2,5-Diaminopyrimidine nucleoside triphosphate. Formamidopyrimidine nucleoside triphosphate + H2O <=> 2,5-Diaminopyrimidine nucleoside triphosphate + Formate (R05046, EC 3.5.4.16). Catalysed by GTP cyclohydrolase IA: BFN03_15675.
Step 3: 2,5-Diaminopyrimidine nucleoside triphosphate <=> 2,5-Diamino-6-(5'-triphosphoryl-3',4'-trihydroxy-2'-oxopentyl)-amino-4-oxopyrimidine (R05048, EC 3.5.4.16). Catalysed by GTP cyclohydrolase IA: BFN03_15675.
Step 4: 2,5-Diamino-6-(5'-triphosphoryl-3',4'-trihydroxy-2'-oxopentyl)-amino-4-oxopyrimidine <=> 7,8-Dihydroneopterin 3'-triphosphate. 7,8-Dihydroneopterin 3'-triphosphate + H2O <=> 2,5-Diamino-6-(5'-triphosphoryl-3',4'-trihydroxy-2'-oxopentyl)-amino-4-oxopyrimidine (R04639, EC 3.5.4.16). Catalysed by GTP cyclohydrolase IA: BFN03_15675.
Step 5: 7,8-Dihydroneopterin 3'-triphosphate <=> Dihydroneopterin phosphate. Reaction R04638. No gene is listed for this step.
Step 6: Dihydroneopterin phosphate <=> 7,8-Dihydroneopterin. Reaction R04621. No gene is listed for this step.
  Alternative to steps 5-6: 7,8-Dihydroneopterin 3'-triphosphate <=> 7,8-Dihydroneopterin. 7,8-Dihydroneopterin 3'-triphosphate + 3 H2O <=> 7,8-Dihydroneopterin + 3 Orthophosphate (R04620, EC 3.1.3.1). Catalysed by alkaline phosphatase D: BFN03_02955, BFN03_03825.
Step 7: 7,8-Dihydroneopterin <=> 6-(Hydroxymethyl)-7,8-dihydropterin. 7,8-Dihydroneopterin <=> Glycolaldehyde + 6-(Hydroxymethyl)-7,8-dihydropterin (R03504, EC 4.1.2.25). Catalysed by 7,8-dihydroneopterin aldolase/epimerase/oxygenase: BFN03_15665.
Step 8: 6-(Hydroxymethyl)-7,8-dihydropterin <=> 6-Hydroxymethyl-7,8-dihydropterin diphosphate. ATP + 6-(Hydroxymethyl)-7,8-dihydropterin <=> AMP + 6-Hydroxymethyl-7,8-dihydropterin diphosphate (R03503, EC 2.7.6.3). Catalysed by 2-amino-4-hydroxy-6-hydroxymethyldihydropteridine diphosphokinase: BFN03_15660.
Step 9: From the product of step 7: 6-(Hydroxymethyl)-7,8-dihydropterin <=> Dihydropteroate. 6-(Hydroxymethyl)-7,8-dihydropterin + 4-Aminobenzoate <=> Dihydropteroate + H2O (R03066, EC 2.5.1.15). Catalysed by dihydropteroate synthase: BFN03_02730, BFN03_15670.
Step 10: From the product of step 8: 6-Hydroxymethyl-7,8-dihydropterin diphosphate <=> Dihydropteroate. 6-Hydroxymethyl-7,8-dihydropterin diphosphate + 4-Aminobenzoate <=> Diphosphate + Dihydropteroate (R03067, EC 2.5.1.15). Catalysed by dihydropteroate synthase: BFN03_02730, BFN03_15670.
Step 11: Dihydropteroate <=> Dihydrofolate. ATP + Dihydropteroate + L-Glutamate <=> ADP + Orthophosphate + Dihydrofolate (R02237, EC 6.3.2.12, 6.3.2.17). Catalysed by dihydrofolate synthase / folylpolyglutamate synthase: BFN03_10625.
Step 12: Dihydrofolate <=> Tetrahydrofolate. Tetrahydrofolate + NAD+ <=> Dihydrofolate + NADH + H+ (R00936, EC 1.5.1.3). Catalysed by dihydrofolate reductase: BFN03_13480. Alternatively: Tetrahydrofolate + NADP+ <=> Dihydrofolate + NADPH + H+ (R00939, EC 1.5.1.3). Catalysed by dihydrofolate reductase: BFN03_13480.

## Reaction sequence 3
Step 1: beta-D-Glucose 6-phosphate <=> D-Glucono-1,5-lactone 6-phosphate. beta-D-Glucose 6-phosphate + NADP+ <=> D-Glucono-1,5-lactone 6-phosphate + NADPH + H+ (R02736, EC 1.1.1.363, 1.1.1.49). Catalysed by glucose-6-phosphate 1-dehydrogenase: BFN03_07485. Alternatively: beta-D-Glucose 6-phosphate + NAD+ <=> D-Glucono-1,5-lactone 6-phosphate + NADH + H+ (R10907, EC 1.1.1.363). Catalysed by glucose-6-phosphate 1-dehydrogenase: BFN03_07485.
Step 2: D-Glucono-1,5-lactone 6-phosphate <=> 6-Phospho-D-gluconate. D-Glucono-1,5-lactone 6-phosphate + H2O <=> 6-Phospho-D-gluconate (R02035, EC 3.1.1.31). Catalysed by 6-phosphogluconolactonase: BFN03_07475.
Step 3: 6-Phospho-D-gluconate <=> D-Ribulose 5-phosphate. 6-Phospho-D-gluconate + NADP+ <=> D-Ribulose 5-phosphate + CO2 + NADPH + H+ (R01528, EC 1.1.1.44). Catalysed by 6-phosphogluconate dehydrogenase: BFN03_07785, BFN03_17970. Alternatively: 6-Phospho-D-gluconate + NAD+ <=> D-Ribulose 5-phosphate + CO2 + NADH + H+ (R10221, EC 1.1.1.343). Catalysed by 6-phosphogluconate dehydrogenase: BFN03_07785, BFN03_17970.
Step 4: D-Ribulose 5-phosphate <=> D-Xylulose 5-phosphate (R01529, EC 5.1.3.1). Catalysed by ribulose-phosphate 3-epimerase: BFN03_07380.
Step 5: From the product of step 3: D-Ribulose 5-phosphate <=> D-Ribose 5-phosphate. D-Ribose 5-phosphate <=> D-Ribulose 5-phosphate (R01056, EC 5.3.1.6). Catalysed by ribose 5-phosphate isomerase B: BFN03_06900, BFN03_10750.
Step 6: D-Ribose 5-phosphate + D-Xylulose 5-phosphate <=> Sedoheptulose 7-phosphate + D-Glyceraldehyde 3-phosphate. Sedoheptulose 7-phosphate + D-Glyceraldehyde 3-phosphate <=> D-Ribose 5-phosphate + D-Xylulose 5-phosphate (R01641, EC 2.2.1.1). Catalysed by transketolase: BFN03_07495.
Step 7: Sedoheptulose 7-phosphate + D-Glyceraldehyde 3-phosphate <=> D-Erythrose 4-phosphate + D-Fructose 6-phosphate (R08575, EC 2.2.1.2). Catalysed by transaldolase: BFN03_07490.
Step 8: D-Erythrose 4-phosphate + D-Xylulose 5-phosphate <=> D-Fructose 6-phosphate + D-Glyceraldehyde 3-phosphate. D-Fructose 6-phosphate + D-Glyceraldehyde 3-phosphate <=> D-Erythrose 4-phosphate + D-Xylulose 5-phosphate (R01067, EC 2.2.1.1). Catalysed by transketolase: BFN03_07495.
Step 9: D-Fructose 6-phosphate <=> alpha-D-Glucose 6-phosphate. alpha-D-Glucose 6-phosphate <=> D-Fructose 6-phosphate (R13199, EC 5.3.1.9). Catalysed by glucose-6-phosphate isomerase: BFN03_01460.
Step 10: alpha-D-Glucose 6-phosphate <=> beta-D-Glucose 6-phosphate (R02739, EC 5.3.1.9). Catalysed by glucose-6-phosphate isomerase: BFN03_01460.

## Reaction sequence 4
Step 1: Pyruvate <=> (S)-2-Acetolactate. (S)-2-Acetolactate + CO2 <=> 2 Pyruvate (R00226, EC 2.2.1.6). Catalysed by acetolactate synthase I/II/III large subunit: BFN03_03325, BFN03_05350, BFN03_10415, BFN03_15440; acetolactate synthase I/III small subunit: BFN03_05355.
Step 2: (S)-2-Acetolactate <=> 3-Hydroxy-3-methyl-2-oxobutanoic acid (R05071, EC 1.1.1.86). Catalysed by ketol-acid reductoisomerase: BFN03_05360.
Step 3: 3-Hydroxy-3-methyl-2-oxobutanoic acid => (R)-2,3-Dihydroxy-3-methylbutanoate. (R)-2,3-Dihydroxy-3-methylbutanoate + NADP+ <=> 3-Hydroxy-3-methyl-2-oxobutanoic acid + NADPH + H+ (R04440, EC 1.1.1.86). Catalysed by ketol-acid reductoisomerase: BFN03_05360.
  Alternative to steps 2-3: (S)-2-Acetolactate => (R)-2,3-Dihydroxy-3-methylbutanoate. (R)-2,3-Dihydroxy-3-methylbutanoate + NADP+ <=> (S)-2-Acetolactate + NADPH + H+ (R04439, EC 1.1.1.86). Catalysed by ketol-acid reductoisomerase: BFN03_05360.
Step 4: (R)-2,3-Dihydroxy-3-methylbutanoate <=> 3-Methyl-2-oxobutanoic acid. (R)-2,3-Dihydroxy-3-methylbutanoate <=> 3-Methyl-2-oxobutanoic acid + H2O (R04441, EC 4.2.1.9). Catalysed by dihydroxy-acid dehydratase: BFN03_00495, BFN03_05340.
Step 5: 3-Methyl-2-oxobutanoic acid <=> L-Valine. L-Valine + 2-Oxoglutarate <=> 3-Methyl-2-oxobutanoic acid + L-Glutamate (R01214, EC 2.6.1.42). Catalysed by branched-chain amino acid aminotransferase: BFN03_09935.
Step 6: New starting compound: 2-Oxobutanoate <=> (S)-2-Aceto-2-hydroxybutanoate. Pyruvate + 2-Oxobutanoate <=> (S)-2-Aceto-2-hydroxybutanoate + CO2 (R08648, EC 2.2.1.6). Catalysed by acetolactate synthase I/II/III large subunit: BFN03_03325, BFN03_05350, BFN03_10415, BFN03_15440; acetolactate synthase I/III small subunit: BFN03_05355.
Step 7: (S)-2-Aceto-2-hydroxybutanoate <=> (R)-3-Hydroxy-3-methyl-2-oxopentanoate (R05069, EC 1.1.1.86). Catalysed by ketol-acid reductoisomerase: BFN03_05360.
Step 8: (R)-3-Hydroxy-3-methyl-2-oxopentanoate => (R)-2,3-Dihydroxy-3-methylpentanoate. (R)-2,3-Dihydroxy-3-methylpentanoate + NADP+ <=> (R)-3-Hydroxy-3-methyl-2-oxopentanoate + NADPH + H+ (R05068, EC 1.1.1.86). Catalysed by ketol-acid reductoisomerase: BFN03_05360.
Step 9: (R)-2,3-Dihydroxy-3-methylpentanoate <=> (S)-3-Methyl-2-oxopentanoic acid. (R)-2,3-Dihydroxy-3-methylpentanoate <=> (S)-3-Methyl-2-oxopentanoic acid + H2O (R05070, EC 4.2.1.9). Catalysed by dihydroxy-acid dehydratase: BFN03_00495, BFN03_05340.
Step 10: (S)-3-Methyl-2-oxopentanoic acid <=> L-Isoleucine. L-Isoleucine + 2-Oxoglutarate <=> (S)-3-Methyl-2-oxopentanoic acid + L-Glutamate (R02199, EC 2.6.1.42). Catalysed by branched-chain amino acid aminotransferase: BFN03_09935.

## Reaction sequence 5
Step 1: alpha-D-Glucose <=> alpha-D-Glucose 6-phosphate. ATP + alpha-D-Glucose <=> ADP + alpha-D-Glucose 6-phosphate (R01786, EC 2.7.1.2). Catalysed by glucokinase: BFN03_09645. Alternatively: Polyphosphate + alpha-D-Glucose <=> Polyphosphate + alpha-D-Glucose 6-phosphate (R02189, EC 2.7.1.63). Catalysed by polyphosphate glucokinase: BFN03_06480.
Step 2: alpha-D-Glucose 6-phosphate <=> D-Fructose 6-phosphate. Reaction R13199 (BFN03_01460), as in step 9 of reaction sequence 3.
Step 3: D-Fructose 6-phosphate <=> D-Fructose 1,6-bisphosphate. ATP + D-Fructose 6-phosphate <=> ADP + D-Fructose 1,6-bisphosphate (R00756, EC 2.7.1.11). Catalysed by 6-phosphofructokinase 2: BFN03_07995; ATP-dependent phosphofructokinase / diphosphate-dependent phosphofructokinase: BFN03_05315.
Step 4: D-Fructose 1,6-bisphosphate <=> Glycerone phosphate + D-Glyceraldehyde 3-phosphate (R01068, EC 4.1.2.13). Catalysed by fructose-bisphosphate aldolase, class II: BFN03_01340.
Step 5: Glycerone phosphate <=> D-Glyceraldehyde 3-phosphate. D-Glyceraldehyde 3-phosphate <=> Glycerone phosphate (R01015, EC 5.3.1.1). Catalysed by triosephosphate isomerase (TIM): BFN03_07440.
Step 6: D-Glyceraldehyde 3-phosphate <=> 3-Phospho-D-glyceroyl phosphate. D-Glyceraldehyde 3-phosphate + Orthophosphate + NAD+ <=> 3-Phospho-D-glyceroyl phosphate + NADH + H+ (R01061, EC 1.2.1.12). Catalysed by glyceraldehyde 3-phosphate dehydrogenase (phosphorylating): BFN03_07430.
Step 7: 3-Phospho-D-glyceroyl phosphate <=> 3-Phospho-D-glycerate. ATP + 3-Phospho-D-glycerate <=> ADP + 3-Phospho-D-glyceroyl phosphate (R01512, EC 2.7.2.3). Catalysed by phosphoglycerate kinase: BFN03_07435.
Step 8: 3-Phospho-D-glycerate <=> 2-Phospho-D-glycerate. 2-Phospho-D-glycerate <=> 3-Phospho-D-glycerate (R01518, EC 5.4.2.11). Catalysed by 2,3-bisphosphoglycerate-dependent phosphoglycerate mutase: BFN03_12740; 2,3-bisphosphoglycerate-dependent phosphoglycerate mutase: BFN03_02615, BFN03_17650.
Step 9: 2-Phospho-D-glycerate <=> Phosphoenolpyruvate. 2-Phospho-D-glycerate <=> Phosphoenolpyruvate + H2O (R00658, EC 4.2.1.11). Catalysed by enolase 1/2/3: BFN03_01950.
Step 10: Phosphoenolpyruvate <=> Pyruvate. ATP + Pyruvate <=> ADP + Phosphoenolpyruvate (R00200, EC 2.7.1.40). Catalysed by pyruvate kinase: BFN03_09125.

## Reaction sequence 6
Step 1: 5-Phospho-alpha-D-ribose 1-diphosphate <=> 1-(5-Phospho-D-ribosyl)-ATP. 1-(5-Phospho-D-ribosyl)-ATP + Diphosphate <=> ATP + 5-Phospho-alpha-D-ribose 1-diphosphate (R01071, EC 2.4.2.17). Catalysed by ATP phosphoribosyltransferase: BFN03_08395.
Step 2: 1-(5-Phospho-D-ribosyl)-ATP <=> Phosphoribosyl-AMP. 1-(5-Phospho-D-ribosyl)-ATP + H2O <=> Phosphoribosyl-AMP + Diphosphate (R04035, EC 3.6.1.31). Catalysed by phosphoribosyl-ATP pyrophosphohydrolase: BFN03_08400.
Step 3: Phosphoribosyl-AMP <=> 5-(5-Phospho-D-ribosylaminoformimino)-1-(5-phosphoribosyl)-imidazole-4-carboxamide. Phosphoribosyl-AMP + H2O <=> 5-(5-Phospho-D-ribosylaminoformimino)-1-(5-phosphoribosyl)-imidazole-4-carboxamide (R04037, EC 3.5.4.19). Catalysed by phosphoribosyl-AMP cyclohydrolase: BFN03_09185.
Step 4: 5-(5-Phospho-D-ribosylaminoformimino)-1-(5-phosphoribosyl)-imidazole-4-carboxamide <=> N-(5'-Phospho-D-1'-ribulosylformimino)-5-amino-1-(5''-phospho-D-ribosyl)-4-imidazolecarboxamide (R04640, EC 5.3.1.16). Catalysed by phosphoribosyl isomerase A: BFN03_09200.
Step 5: N-(5'-Phospho-D-1'-ribulosylformimino)-5-amino-1-(5''-phospho-D-ribosyl)-4-imidazolecarboxamide <=> D-erythro-1-(Imidazol-4-yl)glycerol 3-phosphate. N-(5'-Phospho-D-1'-ribulosylformimino)-5-amino-1-(5''-phospho-D-ribosyl)-4-imidazolecarboxamide + L-Glutamine <=> D-erythro-1-(Imidazol-4-yl)glycerol 3-phosphate + 1-(5'-Phosphoribosyl)-5-amino-4-imidazolecarboxamide + L-Glutamate (R04558, EC 4.3.2.10). Catalysed by imidazole glycerol-phosphate synthase subunit HisF: BFN03_09190; imidazole glycerol-phosphate synthase subunit HisH: BFN03_09205.
Step 6: D-erythro-1-(Imidazol-4-yl)glycerol 3-phosphate <=> 3-(Imidazol-4-yl)-2-oxopropyl phosphate. D-erythro-1-(Imidazol-4-yl)glycerol 3-phosphate <=> 3-(Imidazol-4-yl)-2-oxopropyl phosphate + H2O (R03457, EC 4.2.1.19). Catalysed by imidazoleglycerol-phosphate dehydratase: BFN03_09215.
Step 7: 3-(Imidazol-4-yl)-2-oxopropyl phosphate <=> L-Histidinol phosphate. L-Histidinol phosphate + 2-Oxoglutarate <=> 3-(Imidazol-4-yl)-2-oxopropyl phosphate + L-Glutamate (R03243, EC 2.6.1.9). Catalysed by histidinol-phosphate aminotransferase: BFN03_09220, BFN03_10120, BFN03_16810.
Step 8: L-Histidinol phosphate <=> L-Histidinol. L-Histidinol phosphate + H2O <=> L-Histidinol + Orthophosphate (R03013, EC 3.1.3.15). Catalysed by histidinol-phosphatase: BFN03_04865.
Step 9: L-Histidinol <=> L-Histidinal. L-Histidinol + NAD+ <=> L-Histidinal + NADH + H+ (R03012, EC 1.1.1.23). Catalysed by histidinol dehydrogenase: BFN03_09225.
Step 10: L-Histidinal <=> L-Histidine. L-Histidinal + H2O + NAD+ <=> L-Histidine + NADH + H+ (R01163, EC 1.1.1.23). Catalysed by histidinol dehydrogenase: BFN03_09225.

## Reaction sequence 7
Step 1: Oxaloacetate <=> Phosphoenolpyruvate. GTP + Oxaloacetate <=> GDP + Phosphoenolpyruvate + CO2 (R00431, EC 4.1.1.32). Catalysed by phosphoenolpyruvate carboxykinase (GTP): BFN03_00730. Alternatively: ITP + Oxaloacetate <=> IDP + Phosphoenolpyruvate + CO2 (R00726, EC 4.1.1.32). Catalysed by phosphoenolpyruvate carboxykinase (GTP): BFN03_00730.
Step 2: Phosphoenolpyruvate <=> 2-Phospho-D-glycerate. Reaction R00658 (BFN03_01950), as in step 9 of reaction sequence 5.
Step 3: 2-Phospho-D-glycerate <=> 3-Phospho-D-glycerate. Reaction R01518 (BFN03_12740, BFN03_02615, BFN03_17650), as in step 8 of reaction sequence 5.
Step 4: 3-Phospho-D-glycerate <=> 3-Phospho-D-glyceroyl phosphate. Reaction R01512 (BFN03_07435), as in step 7 of reaction sequence 5.
Step 5: 3-Phospho-D-glyceroyl phosphate <=> D-Glyceraldehyde 3-phosphate. Reaction R01061 (BFN03_07430), as in step 6 of reaction sequence 5.
Step 6: D-Glyceraldehyde 3-phosphate <=> Glycerone phosphate. Reaction R01015 (BFN03_07440), as in step 5 of reaction sequence 5.
Step 7: Glycerone phosphate + D-Glyceraldehyde 3-phosphate <=> D-Fructose 1,6-bisphosphate. Reaction R01068 (BFN03_01340), as in step 4 of reaction sequence 5.
Step 8: D-Fructose 1,6-bisphosphate <=> D-Fructose 6-phosphate. D-Fructose 1,6-bisphosphate + H2O <=> D-Fructose 6-phosphate + Orthophosphate (R00762, EC 3.1.3.11). Catalysed by fructose-1,6-bisphosphatase II: BFN03_02240.

## Reaction sequence 8
Step 1: ADP <=> dADP. dADP + Thioredoxin disulfide + H2O <=> Thioredoxin + ADP (R02017, EC 1.17.4.1). Catalysed by ribonucleoside-diphosphate reductase alpha chain: BFN03_05120, BFN03_15740; ribonucleoside-diphosphate reductase beta chain: BFN03_03890, BFN03_05125.
Step 2: dADP <=> dATP. ATP + dADP <=> ADP + dATP (R01137, EC 2.7.4.6). Catalysed by nucleoside-diphosphate kinase: BFN03_10615.
Step 3: New starting compound: GDP <=> dGDP. dGDP + Thioredoxin disulfide + H2O <=> GDP + Thioredoxin (R02019, EC 1.17.4.1). Catalysed by ribonucleoside-diphosphate reductase alpha chain: BFN03_05120, BFN03_15740; ribonucleoside-diphosphate reductase beta chain: BFN03_03890, BFN03_05125.
Step 4: dGDP <=> dGTP. ATP + dGDP <=> ADP + dGTP (R01857, EC 2.7.4.6). Catalysed by nucleoside-diphosphate kinase: BFN03_10615.
Step 5: New starting compound: CDP <=> dCDP. dCDP + Thioredoxin disulfide + H2O <=> Thioredoxin + CDP (R02024, EC 1.17.4.1). Catalysed by ribonucleoside-diphosphate reductase alpha chain: BFN03_05120, BFN03_15740; ribonucleoside-diphosphate reductase beta chain: BFN03_03890, BFN03_05125.
Step 6: dCDP <=> dCTP. ATP + dCDP <=> ADP + dCTP (R02326, EC 2.7.4.6). Catalysed by nucleoside-diphosphate kinase: BFN03_10615.
Step 7: New starting compound: UDP <=> dUDP. dUDP + Thioredoxin disulfide + H2O <=> Thioredoxin + UDP (R02018, EC 1.17.4.1). Catalysed by ribonucleoside-diphosphate reductase alpha chain: BFN03_05120, BFN03_15740; ribonucleoside-diphosphate reductase beta chain: BFN03_03890, BFN03_05125.
Step 8: dUDP <=> dUTP. ATP + dUDP <=> ADP + dUTP (R02331, EC 2.7.4.6). Catalysed by nucleoside-diphosphate kinase: BFN03_10615.

## Reaction sequence 9
Step 1: L-Glutamyl-tRNA(Glu) <=> (S)-4-Amino-5-oxopentanoate. L-Glutamyl-tRNA(Glu) + NADPH + H+ <=> (S)-4-Amino-5-oxopentanoate + tRNA(Glu) + NADP+ (R04109, EC 1.2.1.70). Catalysed by glutamyl-tRNA reductase: BFN03_12655.
Step 2: (S)-4-Amino-5-oxopentanoate <=> 5-Aminolevulinate. 5-Aminolevulinate <=> (S)-4-Amino-5-oxopentanoate (R02272, EC 5.4.3.8). Catalysed by glutamate-1-semialdehyde 2,1-aminomutase: BFN03_12590.
Step 3: 5-Aminolevulinate <=> Porphobilinogen. 2 5-Aminolevulinate <=> Porphobilinogen + 2 H2O (R00036, EC 4.2.1.24). Catalysed by porphobilinogen synthase: BFN03_12640.
Step 4: Porphobilinogen <=> Hydroxymethylbilane. 4 Porphobilinogen + H2O <=> Hydroxymethylbilane + 4 Ammonia (R00084, EC 2.5.1.61). Catalysed by hydroxymethylbilane synthase: BFN03_12650.
Step 5: Hydroxymethylbilane <=> Uroporphyrinogen III. Hydroxymethylbilane <=> Uroporphyrinogen III + H2O (R03165, EC 4.2.1.75). Catalysed by uroporphyrinogen-III synthase: BFN03_02595; uroporphyrinogen III methyltransferase / synthase: BFN03_12645.
Step 6: Uroporphyrinogen III <=> Precorrin 2. 2 S-Adenosyl-L-methionine + Uroporphyrinogen III <=> 2 S-Adenosyl-L-homocysteine + Precorrin 2 (R03194, EC 2.1.1.107). Catalysed by uroporphyrin-III C-methyltransferase / precorrin-2 dehydrogenase / sirohydrochlorin ferrochelatase: BFN03_05925; uroporphyrinogen III methyltransferase / synthase: BFN03_12645.
Step 7: Precorrin 2 <=> Sirohydrochlorin. Precorrin 2 + NAD+ <=> Sirohydrochlorin + NADH + H+ (R03947, EC 1.3.1.76). Catalysed by uroporphyrin-III C-methyltransferase / precorrin-2 dehydrogenase / sirohydrochlorin ferrochelatase: BFN03_05925.
Step 8: Sirohydrochlorin <=> Siroheme. Siroheme + 2 H+ <=> Fe2+ + Sirohydrochlorin (R02864, EC 4.99.1.4). Catalysed by uroporphyrin-III C-methyltransferase / precorrin-2 dehydrogenase / sirohydrochlorin ferrochelatase: BFN03_05925.

## Reaction sequence 10
Step 1: D-Fructose 6-phosphate <=> D-Glucosamine 6-phosphate. L-Glutamine + D-Fructose 6-phosphate <=> L-Glutamate + D-Glucosamine 6-phosphate (R00768, EC 2.6.1.16). Catalysed by glutamine---fructose-6-phosphate transaminase (isomerizing): BFN03_03695.
Step 2: D-Glucosamine 6-phosphate <=> alpha-D-Glucosamine 1-phosphate. alpha-D-Glucosamine 1-phosphate <=> D-Glucosamine 6-phosphate (R02060, EC 5.4.2.10). Catalysed by phosphoglucosamine mutase: BFN03_03670.
Step 3: alpha-D-Glucosamine 1-phosphate <=> N-Acetyl-alpha-D-glucosamine 1-phosphate. Acetyl-CoA + alpha-D-Glucosamine 1-phosphate <=> CoA + N-Acetyl-alpha-D-glucosamine 1-phosphate (R05332, EC 2.3.1.157). Catalysed by bifunctional UDP-N-acetylglucosamine pyrophosphorylase / glucosamine-1-phosphate N-acetyltransferase: BFN03_01895.
Step 4: N-Acetyl-alpha-D-glucosamine 1-phosphate <=> UDP-N-acetyl-alpha-D-glucosamine. UTP + N-Acetyl-alpha-D-glucosamine 1-phosphate <=> Diphosphate + UDP-N-acetyl-alpha-D-glucosamine (R00416, EC 2.7.7.23). Catalysed by bifunctional UDP-N-acetylglucosamine pyrophosphorylase / glucosamine-1-phosphate N-acetyltransferase: BFN03_01895.
Step 5: UDP-N-acetyl-alpha-D-glucosamine <=> UDP-N-acetyl-3-(1-carboxyvinyl)-D-glucosamine. Phosphoenolpyruvate + UDP-N-acetyl-alpha-D-glucosamine <=> UDP-N-acetyl-3-(1-carboxyvinyl)-D-glucosamine + Orthophosphate (R00660, EC 2.5.1.7). Catalysed by UDP-N-acetylglucosamine 1-carboxyvinyltransferase: BFN03_11155.
Step 6: UDP-N-acetyl-3-(1-carboxyvinyl)-D-glucosamine <=> UDP-N-acetylmuramate. UDP-N-acetylmuramate + NAD+ <=> UDP-N-acetyl-3-(1-carboxyvinyl)-D-glucosamine + NADH + H+ (R03191, EC 1.3.1.98). Catalysed by UDP-N-acetylmuramate dehydrogenase: BFN03_12825. Alternatively: UDP-N-acetylmuramate + NADP+ <=> UDP-N-acetyl-3-(1-carboxyvinyl)-D-glucosamine + NADPH + H+ (R03192, EC 1.3.1.98). Catalysed by UDP-N-acetylmuramate dehydrogenase: BFN03_12825.

## Reaction sequence 11 (genes listed for only part of it)
Step 1: Geranylgeranyl diphosphate <=> Prephytoene diphosphate. 2 Geranylgeranyl diphosphate <=> Diphosphate + Prephytoene diphosphate (R02065, EC 2.5.1.32). Catalysed by 15-cis-phytoene synthase: BFN03_09610.
Step 2: Prephytoene diphosphate <=> 15-cis-Phytoene. Prephytoene diphosphate <=> Diphosphate + 15-cis-Phytoene (R04218, EC 2.5.1.32). Catalysed by 15-cis-phytoene synthase: BFN03_09610.
Step 3: 15-cis-Phytoene <=> 15,9'-dicis-Phytofluene. Reaction R09653. No gene is listed for this step.
Step 4: 15,9'-dicis-Phytofluene <=> 9,15,9'-tricis-zeta-Carotene. Reaction R09654. No gene is listed for this step.
Step 5: 9,15,9'-tricis-zeta-Carotene <=> 9,9'-dicis-zeta-Carotene. Reaction R09655. No gene is listed for this step.
Step 6: 9,9'-dicis-zeta-Carotene <=> 7,9,9'-tricis-Neurosporene. Reaction R09656. No gene is listed for this step.
Step 7: 7,9,9'-tricis-Neurosporene <=> 7,9,7',9'-tetracis-Lycopene. Reaction R09658. No gene is listed for this step.
Step 8: 7,9,7',9'-tetracis-Lycopene <=> Lycopene. Reaction R07512. No gene is listed for this step.
Step 9: From the product of step 2: 15-cis-Phytoene <=> all-trans-Phytofluene. 15-cis-Phytoene + Acceptor <=> all-trans-Phytofluene + Reduced acceptor (R09692, EC 1.3.99.28, 1.3.99.29, 1.3.99.31). Catalysed by phytoene desaturase: BFN03_09600.
Step 10: all-trans-Phytofluene <=> all-trans-zeta-Carotene. all-trans-Phytofluene + Acceptor <=> all-trans-zeta-Carotene + Reduced acceptor (R04787, EC 1.3.99.28, 1.3.99.29, 1.3.99.31). Catalysed by phytoene desaturase: BFN03_09600.
Step 11: all-trans-zeta-Carotene <=> all-trans-Neurosporene. all-trans-zeta-Carotene + Reduced acceptor + Oxygen <=> all-trans-Neurosporene + 2 H2O + Acceptor (R04798, EC 1.3.99.26, 1.3.99.28, 1.3.99.31). Catalysed by phytoene desaturase: BFN03_09600.
Step 12: all-trans-Neurosporene <=> Lycopene. all-trans-Neurosporene + Reduced acceptor + Oxygen <=> Lycopene + Acceptor + 2 H2O (R04800, EC 1.3.99.26, 1.3.99.31). Catalysed by phytoene desaturase: BFN03_09600.

## Reaction sequence 12
Step 1: Ammonia <=> L-Glutamine. ATP + L-Glutamate + Ammonia <=> ADP + Orthophosphate + L-Glutamine (R00253, EC 6.3.1.2). Catalysed by glutamine synthetase: BFN03_10035, BFN03_11895.
Step 2: L-Glutamine <=> Carbamoyl phosphate. 2 ATP + L-Glutamine + HCO3- + H2O <=> 2 ADP + Orthophosphate + L-Glutamate + Carbamoyl phosphate (R00575, EC 6.3.5.5). Catalysed by carbamoyl-phosphate synthase large subunit: BFN03_07325; carbamoyl-phosphate synthase small subunit: BFN03_07320.
Step 3: Carbamoyl phosphate <=> L-Citrulline. Carbamoyl phosphate + L-Ornithine <=> Orthophosphate + L-Citrulline (R01398, EC 2.1.3.3). Catalysed by ornithine carbamoyltransferase: BFN03_08840.
Step 4: L-Citrulline <=> N-(L-Arginino)succinate. ATP + L-Citrulline + L-Aspartate <=> AMP + Diphosphate + N-(L-Arginino)succinate (R01954, EC 6.3.4.5). Catalysed by argininosuccinate synthase: BFN03_08830.
Step 5: N-(L-Arginino)succinate <=> L-Arginine. N-(L-Arginino)succinate <=> Fumarate + L-Arginine (R01086, EC 4.3.2.1). Catalysed by argininosuccinate lyase: BFN03_08825.
Step 6: L-Arginine <=> CO2 + Ammonia. L-Arginine + 2 H2O <=> L-Ornithine + CO2 + 2 Ammonia (R13308, EC 3.5.3.27). Catalysed by arginine dihydrolase: BFN03_03650.

## Reaction sequence 13
Step 1: L-Glutamate <=> N-Acetyl-L-glutamate. Acetyl-CoA + L-Glutamate <=> CoA + N-Acetyl-L-glutamate (R00259, EC 2.3.1.1). Catalysed by amino-acid N-acetyltransferase: BFN03_06125; glutamate N-acetyltransferase / amino-acid N-acetyltransferase: BFN03_08855; N-acetylglutamate synthase: BFN03_13190.
Step 2: N-Acetyl-L-glutamate <=> N-Acetyl-L-glutamate 5-phosphate. ATP + N-Acetyl-L-glutamate <=> ADP + N-Acetyl-L-glutamate 5-phosphate (R02649, EC 2.7.2.8). Catalysed by acetylglutamate kinase: BFN03_08850.
Step 3: N-Acetyl-L-glutamate 5-phosphate <=> N-Acetyl-L-glutamate 5-semialdehyde. N-Acetyl-L-glutamate 5-semialdehyde + Orthophosphate + NADP+ <=> N-Acetyl-L-glutamate 5-phosphate + NADPH + H+ (R03443, EC 1.2.1.38). Catalysed by N-acetyl-gamma-glutamyl-phosphate reductase: BFN03_08860.
Step 4: N-Acetyl-L-glutamate 5-semialdehyde <=> N-Acetylornithine. N-Acetylornithine + 2-Oxoglutarate <=> N-Acetyl-L-glutamate 5-semialdehyde + L-Glutamate (R02283, EC 2.6.1.11). Catalysed by acetylornithine/N-succinyldiaminopimelate aminotransferase: BFN03_08845.
Step 5: N-Acetylornithine <=> L-Ornithine. N-Acetylornithine + L-Glutamate <=> L-Ornithine + N-Acetyl-L-glutamate (R02282, EC 2.3.1.35). Catalysed by glutamate N-acetyltransferase / amino-acid N-acetyltransferase: BFN03_08855.

## Reaction sequence 14
Step 1: IMP <=> Xanthosine 5'-phosphate. IMP + NAD+ + H2O <=> Xanthosine 5'-phosphate + NADH + H+ (R01130, EC 1.1.1.205). Catalysed by IMP dehydrogenase: BFN03_03790, BFN03_03795.

Name of this pathway: Metabolic pathways - Rhodococcus sp. WMMA185
KEGG pathway rhw01100
Class: Pathway map
